Phenylalanine metabolism in Staphylococcus aureus M1291
Subsystem of AGORA2 Staphylococcus aureus M1291, a genome-scale metabolic model of Staphylococcus aureus M1291, version 2.01. It holds 11 reactions and 11 genes.

reaction | equation | compartment | EC | gene rule | PMID
DDPA: 3-deoxy-D-arabino-heptulosonate 7-phosphate synthetase | D-Erythrose 4-phosphate + H2O + Phosphoenolpyruvate => 2-Dehydro-3-deoxy-D-arabino-heptonate 7-phosphate + phosphate | cytosol | 4.1.2.15 | U7M_RS12160 and unknown genes | -
DHQS: 3-dehydroquinate synthase | 2-Dehydro-3-deoxy-D-arabino-heptonate 7-phosphate => 3-Dehydroquinate + phosphate | cytosol | 4.2.3.4 | U7M_RS10810 | -
DHQTi: 3-dehydroquinate dehydratase, irreversible | 3-Dehydroquinate => 3-Dehydroshikimate + H2O | cytosol | 4.2.1.10 | U7M_RS07690 | -
SHK3Dr: shikimate dehydrogenase | 3-Dehydroshikimate + H+ + NADPH <=> NADP+ + Shikimate | cytosol | 1.1.1.25 | U7M_RS11475 | -
SHKK: shikimate kinase | ATP + Shikimate => ADP + H+ + Shikimate 5-phosphate | cytosol | 2.7.1.71 | 1158484.3.1439_1.peg | -
PSCVT: 3-phosphoshikimate 1-carboxyvinyltransferase | Phosphoenolpyruvate + Shikimate 5-phosphate <=> 5-O-(1-Carboxyvinyl)-3-phosphoshikimate + phosphate | cytosol | 2.5.1.19 | 1158484.3.1362_6.peg | -
CHORS: chorismate synthase | 5-O-(1-Carboxyvinyl)-3-phosphoshikimate => chorismate + phosphate | cytosol | 4.2.3.5 | 1158484.3.1364.peg | -
CHORM: chorismate mutase | chorismate => Prephenate | cytosol | 5.4.99.5 | 1158484.3.1642_10.peg | -
LARGNAT: L-arogenate:2-oxoglutarate aminotransferase | L-Arogenate + Oxaloacetate <=> L-aspartate + Prephenate | cytosol | 2.6.1.57 | 1158484.3.1838_21.peg or 1158484.3.644_17.peg | -
PPNDH: prephenate dehydratase | H+ + Prephenate => CO2 + H2O + keto-phenylpyruvate | cytosol | 4.2.1.51 | 1158484.3.1817_13.peg | -
PHETA1: Phenylalanine Transaminase | 2-Oxoglutarate + L-phenylalanine <=> L-glutamate + keto-phenylpyruvate | cytosol | 2.6.1.1, 2.6.1.42, 2.6.1.5, 2.6.1.57, 2.6.1.58, 2.6.1.9 | 1158484.3.1838_21.peg or 1158484.3.644_17.peg | -